SRR9220337.asm1 (Gibbons-Lab/2021_microbiome_course_data): Secondary transporters
Organism: an organism or community that the file does not name
8 reactions and 10 genes.
The model file names no subsystems; reactions are grouped by the subsystem or pathway that their identifiers have in BiGG, VMH, KEGG or MetaCyc, so a group may be only a fragment of its pathway.

1. CAt6
   Calcium [cytosol] + Sodium [extracellular space] <-> Calcium [extracellular space] + Sodium [cytosol]
   Genes: k141_289_72

2. 2-dehydro-3-deoxy-D-gluconate transport via proton symport, reversible (DDGLCNt2r)
   2-Dehydro-3-deoxy-D-gluconate [extracellular space] + H+ [extracellular space] -> 2-Dehydro-3-deoxy-D-gluconate [cytosol] + H+ [cytosol]
   Genes: k141_29_30

3. GALt2_3
   Beta D-Galactose [extracellular space] + H+ [extracellular space] -> Beta D-Galactose [cytosol] + H+ [cytosol]

4. NAt6
   H+ [extracellular space] + Sodium [extracellular space] -> H+ [cytosol] + Sodium [cytosol]
   Genes: k141_289_16 or k141_338_19

5. D sorbitol transport in via proton symport (SBTt2)
   H+ [extracellular space] + D-Sorbitol [extracellular space] -> H+ [cytosol] + D-Sorbitol [cytosol]
   Genes: k141_285_63

6. XANt3
   Uracil [extracellular space] + Xanthine [extracellular space] -> Uracil [cytosol] + Xanthine [cytosol]
   Genes: k141_285_8

7. Major Facilitator(MFS) TCDB:2.A.18.6.3 (r1143)
   L-Aspartate [extracellular space] + Sodium [extracellular space] -> L-Aspartate [cytosol] + Sodium [cytosol]
   Genes: k141_285_67 or k141_417_25 or k141_685_34

8. Major Facilitator(MFS) TCDB:2.A.1.14.6 (r2136)
   Sodium [extracellular space] + Phosphate [extracellular space] -> Sodium [cytosol] + Phosphate [cytosol]
   Genes: k141_248_10